One subsystem of AGORA2 Bacillus atrophaeus BACI051 E, a genome-scale metabolic model of Bacillus atrophaeus BACI051 E, version 2.01: 5 reactions and 10 genes.

1. Dimethylallyltranstransferase, EC 2.5.1.1
   Dimethylallyl diphosphate + Isopentenyl diphosphate => Geranyl diphosphate + Diphosphate  (cytosol)
   Genes: unknown gene and BAC51E_RS12235 and unknown genes
   Rhea 22411; KEGG R01658; MetaNetX MNXR97512

2. Geranyltranstransferase, EC 2.5.1.10
   Geranyl diphosphate + Isopentenyl diphosphate => Farnesyl diphosphate + Diphosphate  (cytosol)
   Genes: unknown genes and BAC51E_RS12235) or BAC51E_RS12235
   Rhea 19364; KEGG R02003; MetaNetX MNXR99634

3. Farnesyltranstransferase, EC 2.5.1.29
   Farnesyl diphosphate + Isopentenyl diphosphate => 2-trans,6-trans,10-trans-geranylgeranyl diphosphate(3-) + Diphosphate  (cytosol)
   Genes: (BAC51E_RS03035 or WP_004429757.1) or BAC51E_RS03045 or (WP_003327661.1 or BAC51E_RS03660)
   MetaNetX MNXR55435

4. Farnesyltranstransferase (Trans, Trans, Cis-Geranylgeranyl Diphosphate-Generating), EC 2.5.1.-
   Farnesyl diphosphate + Isopentenyl diphosphate => Diphosphate + trans,trans,cis-Geranylgeranyl diphosphate  (cytosol)
   Genes: BAC51E_RS06650
   MetaNetX MNXR99666

5. Squalene epoxidase (nad[c])
   H+ + NADH + O2 + squalene => (S)-2,3-epoxysqualene + H2O + NAD+  (cytosol)
   Genes: WP_004429530.1 or WP_003325798.1 or WP_003325790.1
   MetaNetX MNXR4898

Subsystem: Cholesterol metabolism